Cardiolipin Biosynthesis CL(i-12:0/a-15:0/a-13:0/i-21:0)[rac] (SMP0591765)

Organism: Rattus norvegicus
Category: Metabolite Pathway / Metabolic
Propagated by homology from SMP0362560

Description
Cardiolipin (CL) is an important component of the inner mitochondrial membrane where it constitutes about 20% of the total lipid composition. It is essential for the optimal function of numerous enzymes that are involved in mitochondrial energy metabolism (Wikipedia). Cardiolipin biosynthesis occurs mainly in the mitochondria, but there also exists an alternative synthesis route for CDP-diacylglycerol that takes place in the endoplasmic reticulum. This second route may supplement this pathway. All membrane-localized enzymes are coloured dark green in the image. First, dihydroxyacetone phosphate (or glycerone phosphate) from glycolysis is used by the cytosolic enzyme glycerol-3-phosphate dehydrogenase [NAD(+)] to synthesize sn-glycerol 3-phosphate. Second, the mitochondrial outer membrane enzyme glycerol-3-phosphate acyltransferase esterifies an acyl-group to the sn-1 position of sn-glycerol 3-phosphate to form 1-acyl-sn-glycerol 3-phosphate (lysophosphatidic acid or LPA). Third, the enzyme 1-acyl-sn-glycerol-3-phosphate acyltransferase converts LPA into phosphatidic acid (PA or 1,2-diacyl-sn-glycerol 3-phosphate) by esterifying an acyl-group to the sn-2 position of the glycerol backbone. PA is then transferred to the inner mitochondrial membrane to continue cardiolipin synthesis. Fourth, magnesium-dependent phosphatidate cytidylyltransferase catalyzes the conversion of PA into CDP-diacylglycerol. Fifth, CDP-diacylglycerol--glycerol-3-phosphate 3-phosphatidyltransferase synthesizes phosphatidylglycerophosphate (PGP). Sixth, phosphatidylglycerophosphatase and protein-tyrosine phosphatase dephosphorylates PGP to form phosphatidylglycerol (PG). Last, cardiolipin synthase catalyzes the synthesis of cardiolipin by transferring a phosphatidyl group from a second CDP-diacylglycerol to PG. It requires a divalent metal cation cofactor.

References
PMID 15057822, PMID 22673903, PMID 15489334, PMID 15632090